tRNA Charging (SMP0386658)

Organism: Campylobacter jejuni subsp. doylei 269.97
Category: Metabolite Pathway / Metabolic
Propagated by homology from SMP0000820

Summary
This pathway is a compilation of Escherichia coli tRNA charging reactions involving amino acids transported into the cell. The aminoacyl-tRNA synthetase is an enzyme that attaches the appropriate amino acid onto its tRNA by catalyzing the esterification of a specific cognate amino acid or its precursor to one of all its compatible cognate tRNAs to form an aminoacyl-tRNA, which plays an important role in RNA translation. 20 different Aminoacyl-tRNA synthetases can make 20 different types of aa-tRNA for each amino acid according to the genetic code. This process is called "charging" or "loading" the tRNA with amino acid. Ribosome can transfer the amino acid from tRNA to a growing peptide after the tRNA is charged.